Fatty Acid Biosynthesis (SMP0430027)

Organism: Hafnia alvei ATCC 51873
Category: Metabolite Pathway / Metabolic
Propagated by homology from SMP0000919

Summary:
The fatty acid biosynthesis starts from acetyl-CoA reacting either with a holo-[acp] through a 3-oxoacyl-[acp] synthase 3 resulting in an acetyl-[acp] or react with hydrogen carbonate through an ATP driven acetyl-CoA carboxylase resulting in a malonyl-CoA. Malonyl-CoA reacts with a holo-acp] through a malonyl-CoA-ACP transacylase resulting in a malonyl-[acp]. This compound can react with a KASI protein resulting in an acetyl-[acp]. A malonyl-[acp] can also react with an acetyl-[acp] through KASI and KASII or with acetyl-CoA through a beta-ketoacyl-ACP synthase to produce an acetoacetyl-[acp]. An acetoacetyl-[acp] is also known as a 3-oxoacyl-[acp]. A 3-oxoacyl-[acp] is reduced through a NDPH mediated 3-oxoacyl-[acp] reductase resulting in a (3R)-3-hydroxyacyl-[acp] (R3 hydroxydecanoyl-[acp]) which can either join the fatty acid metabolism, be dehydrated by an 3R-hydroxymyristoyl-[acp] dehydratase to produce a trans-2-enoyl-[acp] or be dehydrated by a hydroxydecanoyl-[acp] to produce a trans-delta2 decenoyl-[acp]. Trans-2-enoyl-[acp] is reduced by a NADH driven enoyl-[acp] reductase resulting in a 2,3,4-saturated fatty acyl-[acp]. This product then reacts with malonyl-[acp] through KASI and KASII resulting in a holo-acyl carrier protein and a 3- oxoacyl-[acp]. Trans-delta2 decenoyl-[acp] reacts with a 3-hydroxydecanoyl-[acp] dehydrase producing a cis-delta 3-decenoyl-ACP. This product then reacts with KASI to produce a 3-oxo-cis-delta5-dodecenoyl-[acp], which in turn is reduced by a NADPH driven 3-oxoacyl-[acp] resulting in a 3R-hydroxy cis delta5-dodecenoyl-acp. This product is dehydrated by a (3R)-hydroxymyristoyl-[acp] dehydratase resulting in a trans-delta 3- cis-delta 5-dodecenoyl-[acp] which in turn is reduced by a NADH driven enoyl-[acp] reductase resulting in a cis-delta5-dodecenoyl-acp which becomes a metabolite of fatty acid metabolism